Clostridium difficile 630 (csbl/Jenior_CdifficileGENRE_2021): Pantothenate and CoA biosynthesis
Organism: Clostridioides difficile 630
6 reactions and 5 genes.
The model file names no subsystems; reactions are grouped by the subsystem or pathway that their identifiers have in BiGG, VMH, KEGG or MetaCyc, so a group may be only a fragment of its pathway.

1. ATP:pantothenate 4-phosphotransferase (R03018_c)
   H2O [cytosol] + ATP [cytosol] + PAN [extracellular] => ADP [cytosol] + Phosphate [cytosol] + H+ [cytosol] + PAN [cytosol]
   Genes: 272563.8.peg.164
   KEGG R03018

2. ATP:pantothenate 4'-phosphotransferase (rxn12510_c), EC 2.7.1.33
   ATP + PAN => ADP + H+ + 4-phosphopantothenate  (cytosol)
   Genes: 272563.8.peg.3725

3. (R)-4'-Phosphopantothenate:L-cysteine ligase (rxn09177_c), EC 6.3.2.5
   CTP + L-Cysteine + 4-phosphopantothenate => PPi + CMP + 2 H+ + (R)-4'-Phosphopantothenoyl-L-cysteine  (cytosol)
   Genes: 272563.8.peg.2711

4. N-[(R)-4'-Phosphopantothenoyl]-L-cysteine carboxy-lyase (rxn02341_c), EC 4.1.1.36
   H+ + (R)-4'-Phosphopantothenoyl-L-cysteine => CO2 + Phosphopantetheine  (cytosol)
   Genes: 272563.8.peg.2711 and 272563.8.peg.2711

5. ATP:pantetheine-4'-phosphate adenylyltransferase (rxn02175_c), EC 2.7.7.3
   ATP + Phosphopantetheine => PPi + Dephospho-CoA  (cytosol)
   Genes: 272563.8.peg.2680

6. ATP:dephospho-CoA 3'-phosphotransferase (rxn00100_c), EC 2.7.1.24
   ATP + Dephospho-CoA => ADP + CoA + H+  (cytosol)
   Genes: 272563.8.peg.1186